Transport, periplasmatic in Salmonella enterica subsp houtenae str ATCC BAA 1581 (part 2 of 2)
Subsystem of AGORA2 Salmonella enterica subsp houtenae str ATCC BAA 1581, a genome-scale metabolic model of Salmonella enterica subsp houtenae str ATCC BAA 1581, version 2.01. It holds 410 reactions.

- Glycerol [extracellular space] <-> Glycerol [periplasm]. Glycerol diffusion extracellular to periplasm, no gene assigned.
- Glycerol [cytosol] <-> Glycerol [periplasm]. Glycerol Transport via Channel, periplasmatic, no gene assigned.
- Glycyl-L-glutamine [extracellular space] <-> Glycyl-L-glutamine [periplasm]. Glycyl-L-glutamine diffusion extracellular to periplasm, no gene assigned.
- ATP [cytosol] + Glycyl-L-glutamine [periplasm] + H2O [cytosol] -> ADP [cytosol] + Glycyl-L-glutamine [cytosol] + H+ [cytosol] + phosphate [cytosol]. Glycyl-L-glutamine transport via ABC system, periplasmatic, no gene assigned.
- Glycyl-L-glutamate [extracellular space] <-> Glycyl-L-glutamate [periplasm]. Glycyl-L-glutamate diffusion extracellular to periplasm, no gene assigned.
- ATP [cytosol] + Glycyl-L-glutamate [periplasm] + H2O [cytosol] -> ADP [cytosol] + Glycyl-L-glutamate [cytosol] + H+ [cytosol] + phosphate [cytosol]. Glycyl-L-glutamate transport via ABC system, periplasmatic, no gene assigned.
- Glycylleucine [extracellular space] <-> Glycylleucine [periplasm]. Glycylleucine diffusion extracellular to periplasm, no gene assigned.
- Glycylleucine [periplasm] + H+ [periplasm] -> Glycylleucine [cytosol] + H+ [cytosol]. Transport of Glycylleucine by the Apical Pept1 Amino Acid Transporters, periplasmatic, no gene assigned.
- Glycyl-L-methionine [extracellular space] <-> Glycyl-L-methionine [periplasm]. Glycyl-L-methionine diffusion extracellular to periplasm, no gene assigned.
- ATP [cytosol] + Glycyl-L-methionine [periplasm] + H2O [cytosol] -> ADP [cytosol] + Glycyl-L-methionine [cytosol] + H+ [cytosol] + phosphate [cytosol]. Glycyl-L-methionine transport via ABC system, periplasmatic, no gene assigned.
- Glycylphenylalanine [extracellular space] <-> Glycylphenylalanine [periplasm]. Glycylphenylalanine diffusion extracellular to periplasm, no gene assigned.
- ATP [cytosol] + Glycylphenylalanine [periplasm] + H2O [cytosol] -> ADP [cytosol] + Glycylphenylalanine [cytosol] + H+ [cytosol] + phosphate [cytosol]. Glycyl-L-phenylalanine transport via ABC system, periplasmatic, no gene assigned.
- Glycylproline [extracellular space] <-> Glycylproline [periplasm]. Glycylproline diffusion extracellular to periplasm, no gene assigned.
- ATP [cytosol] + Glycylproline [periplasm] + H2O [cytosol] -> ADP [cytosol] + Glycylproline [cytosol] + H+ [cytosol] + phosphate [cytosol]. Glycyl-L-proline transport via ABC system, periplasmatic, no gene assigned.
- Glycyl-L-tyrosine [extracellular space] <-> Glycyl-L-tyrosine [periplasm]. Glycyl-L-tyrosine diffusion extracellular to periplasm, no gene assigned.
- ATP [cytosol] + Glycyl-L-tyrosine [periplasm] + H2O [cytosol] -> ADP [cytosol] + Glycyl-L-tyrosine [cytosol] + H+ [cytosol] + phosphate [cytosol]. Glycyl-L-tyrosine transport via ABC system, periplasmatic, no gene assigned.
- Glycine [extracellular space] <-> Glycine [periplasm]. Glycine diffusion extracellular to periplasm, no gene assigned.
- Glycine [periplasm] + H+ [periplasm] <-> Glycine [cytosol] + H+ [cytosol]. Glycine Reversible Transport via Proton Symport, periplasmatic, no gene assigned.
- H2O [extracellular space] <-> H2O [periplasm]. Water diffusion extracellular to periplasm, no gene assigned.
- H2O [periplasm] <-> H2O [cytosol]. H2O Transport via Diffusion, periplasmatic, no gene assigned.
- Hydrogen sulfide [extracellular space] <-> Hydrogen sulfide [periplasm]. Hydrogen sulfide diffusion extracellular to periplasm, no gene assigned.
- Hydrogen sulfide [periplasm] <-> Hydrogen sulfide [cytosol]. h2s transport (diffusion), periplasmatic, no gene assigned.
- Hexadecanoate (n-C16:0) [extracellular space] <-> Hexadecanoate (n-C16:0) [periplasm]. Hexadecanoate (n-C16:0) diffusion extracellular to periplasm, no gene assigned.
- H+ [periplasm] + Hexadecanoate (n-C16:0) [periplasm] -> H+ [cytosol] + Hexadecanoate (n-C16:0) [cytosol]. Hexadecanoate transport via proton symport, periplasmatic, no gene assigned.
- ATP [cytosol] + H2O [cytosol] + Hg2+ [cytosol] -> ADP [cytosol] + H+ [cytosol] + Hg2+ [periplasm] + phosphate [cytosol]. Mercury (Hg+2) ABC transporter, periplasmatic, no gene assigned.
- Hg2+ [extracellular space] <-> Hg2+ [periplasm]. Hg2+ diffusion extracellular to periplasm, no gene assigned.
- L-histidine [extracellular space] <-> L-histidine [periplasm]. L-histidine diffusion extracellular to periplasm, no gene assigned.
- L-histidine [cytosol] <-> L-histidine [periplasm]. Transport of L-Histidine by Y+ Transporter, periplasmatic, no gene assigned.
- ATP [cytosol] + H2O [cytosol] + L-histidine [periplasm] -> ADP [cytosol] + H+ [cytosol] + L-histidine [cytosol] + phosphate [cytosol]. L-histidine transport via ABC system, periplasmatic (EC 3.6.3.21), no gene assigned.
- H+ [periplasm] + L-histidine [periplasm] -> H+ [cytosol] + L-histidine [cytosol]. L histidine transport in via proton symport, periplasmatic, no gene assigned.
- Hypoxanthine [extracellular space] <-> Hypoxanthine [periplasm]. Hypoxanthine diffusion extracellular to periplasm, no gene assigned.
- Hypoxanthine [periplasm] <-> Hypoxanthine [cytosol]. Hypoxanthine Transport, periplasmatic, no gene assigned.
- H+ [extracellular space] <-> H+ [periplasm]. proton diffusion extracellular to periplasm, no gene assigned.
- L-isoleucine [extracellular space] <-> L-isoleucine [periplasm]. L-isoleucine diffusion extracellular to periplasm, no gene assigned.
- ATP [cytosol] + H2O [cytosol] + L-isoleucine [periplasm] -> ADP [cytosol] + H+ [cytosol] + L-isoleucine [cytosol] + phosphate [cytosol]. L-isoleucine transport via ABC system, periplasmatic, no gene assigned.
- H+ [periplasm] + L-isoleucine [periplasm] <-> H+ [cytosol] + L-isoleucine [cytosol]. L-isoleucine reversible transport via proton symport, periplasmatic, no gene assigned.
- L-isoleucine [periplasm] + Sodium [periplasm] -> L-isoleucine [cytosol] + Sodium [cytosol]. Transport of L-Isoleucine  via Sodium Symport, periplasmatic, no gene assigned.
- Isoniazid [extracellular space] <-> Isoniazid [periplasm]. Isoniazid diffusion extracellular to periplasm, no gene assigned.
- Isoniazid [periplasm] <-> Isoniazid [cytosol]. Isoniazid permease, periplasmatic, no gene assigned.
- potassium [extracellular space] <-> potassium [periplasm]. potassium diffusion extracellular to periplasm, no gene assigned.
- potassium [periplasm] <-> potassium [cytosol]. potassium transport via uniport reversible (facilitated diffusion), periplasmatic, no gene assigned.
- H+ [periplasm] + potassium [cytosol] -> H+ [cytosol] + potassium [periplasm]. potassium proton antiporter irreversible, periplasmatic, no gene assigned.
- D-lactate [extracellular space] <-> D-lactate [periplasm]. D-lactate diffusion extracellular to periplasm, no gene assigned.
- H+ [periplasm] + D-lactate [periplasm] <-> H+ [cytosol] + D-lactate [cytosol]. D-Lactate Transport via Proton Symport, periplasmatic, no gene assigned.
- L-lactate [extracellular space] <-> L-lactate [periplasm]. L-lactate diffusion extracellular to periplasm, no gene assigned.
- H+ [periplasm] + L-lactate [periplasm] <-> H+ [cytosol] + L-lactate [cytosol]. L-Lactate Reversible Transport via Proton Symport, periplasmatic, no gene assigned.
- L-leucine [extracellular space] <-> L-leucine [periplasm]. L-leucine diffusion extracellular to periplasm, no gene assigned.
- ATP [cytosol] + H2O [cytosol] + L-leucine [periplasm] -> ADP [cytosol] + H+ [cytosol] + L-leucine [cytosol] + phosphate [cytosol]. L-leucine transport via ABC system, periplasmatic, no gene assigned.
- H+ [periplasm] + L-leucine [periplasm] <-> H+ [cytosol] + L-leucine [cytosol]. L-leucine reversible transport via proton symport, periplasmatic, no gene assigned.
- L-leucine [periplasm] + Sodium [periplasm] -> L-leucine [cytosol] + Sodium [cytosol]. Transport of L-Leucine via Sodium Symport, periplasmatic, no gene assigned.
- L-lysine [extracellular space] <-> L-lysine [periplasm]. L-lysine diffusion extracellular to periplasm, no gene assigned.
- Glycodeoxycholic Acid [extracellular space] <-> Glycodeoxycholic Acid [periplasm]. Glycodeoxycholic Acid diffusion extracellular to periplasm, no gene assigned.
- Maltohexaose [extracellular space] <-> Maltohexaose [periplasm]. Maltohexaose diffusion extracellular to periplasm, no gene assigned.
- ATP [cytosol] + H2O [cytosol] + Maltohexaose [periplasm] -> ADP [cytosol] + H+ [cytosol] + Maltohexaose [cytosol] + phosphate [cytosol]. maltohexaose transport via ABC system, periplasmatic, no gene assigned.
- maltotriose [extracellular space] <-> maltotriose [periplasm]. maltotriose diffusion extracellular to periplasm, no gene assigned.
- ATP [cytosol] + H2O [cytosol] + maltotriose [periplasm] -> ADP [cytosol] + H+ [cytosol] + maltotriose [cytosol] + phosphate [cytosol]. Maltotriose transport via ABC system, periplasmatic (EC 3.6.3), no gene assigned.
- Maltose [extracellular space] <-> Maltose [periplasm]. Maltose diffusion extracellular to periplasm, no gene assigned.
- ATP [cytosol] + H2O [cytosol] + Maltose [periplasm] -> ADP [cytosol] + H+ [cytosol] + Maltose [cytosol] + phosphate [cytosol]. maltose transport via ABC system, periplasmatic (EC 3.6.3.19), no gene assigned.
- Maltose [periplasm] + Phosphoenolpyruvate [cytosol] -> Maltose 6-phosphate [cytosol] + Pyruvate [cytosol]. maltose transport via PEP:Pyr PTS, periplasmatic, no gene assigned.
- L-malate [extracellular space] <-> L-malate [periplasm]. (S)-malate(2-) diffusion extracellular to periplasm, no gene assigned.
- L-malate [periplasm] + Sodium [periplasm] <-> L-malate [cytosol] + Sodium [cytosol]. na1[c]/malate symporter, periplasmatic, no gene assigned.
- H+ [periplasm] + L-malate [periplasm] <-> H+ [cytosol] + L-malate [cytosol]. L-malate reversible transport via proton symport, periplasmatic, no gene assigned.
- 2 H+ [periplasm] + L-malate [periplasm] -> 2 H+ [cytosol] + L-malate [cytosol]. Malate transport via proton symport (2 H), periplasmatic, no gene assigned.
- D-Mannose 6-phosphate [extracellular space] <-> D-Mannose 6-phosphate [periplasm]. D-Mannose 6-phosphate diffusion extracellular to periplasm, no gene assigned.
- D-Mannose 6-phosphate [periplasm] + 2 phosphate [cytosol] -> D-Mannose 6-phosphate [cytosol] + 2 phosphate [periplasm]. Mannose-6-phosphate transport via phosphate antiport, periplasmatic, no gene assigned.
- mannotriose (beta-1,4) [extracellular space] <-> mannotriose (beta-1,4) [periplasm]. mannotriose (beta-1,4) diffusion extracellular to periplasm, no gene assigned.
- ATP [cytosol] + H2O [cytosol] + mannotriose (beta-1,4) [periplasm] -> ADP [cytosol] + H+ [cytosol] + mannotriose (beta-1,4) [cytosol] + phosphate [cytosol]. mannotriose transport via ABC transporter, periplasmatic, no gene assigned.
- D-Mannose [extracellular space] <-> D-Mannose [periplasm]. D-Mannose diffusion extracellular to periplasm, no gene assigned.
- ATP [cytosol] + H2O [cytosol] + D-Mannose [periplasm] -> ADP [cytosol] + H+ [cytosol] + D-Mannose [cytosol] + phosphate [cytosol]. mannose transport via ABC transporter, periplasmatic, no gene assigned.
- D-Mannose [periplasm] + Phosphoenolpyruvate [cytosol] -> D-Mannose 6-phosphate [cytosol] + Pyruvate [cytosol]. D-mannose transport via PEP:Pyr PTS, periplasmatic, no gene assigned.
- Melibiose [extracellular space] <-> Melibiose [periplasm]. Melibiose diffusion extracellular to periplasm, no gene assigned.
- ATP [cytosol] + H2O [cytosol] + Melibiose [periplasm] -> ADP [cytosol] + H+ [cytosol] + Melibiose [cytosol] + phosphate [cytosol]. melibiose transport via ABC system (import), periplasmatic, no gene assigned.
- H+ [periplasm] + Melibiose [periplasm] <-> H+ [cytosol] + Melibiose [cytosol]. Melibiose transport in via symport, reversible, periplasmatic, no gene assigned.
- methanol [extracellular space] <-> methanol [periplasm]. methanol diffusion extracellular to periplasm, no gene assigned.
- methanol [periplasm] <-> methanol [cytosol]. Methanol Diffusion, periplasmatic, no gene assigned.
- L-methionyl-L-alanine [extracellular space] <-> L-methionyl-L-alanine [periplasm]. L-methionyl-L-alanine diffusion extracellular to periplasm, no gene assigned.
- ATP [cytosol] + H2O [cytosol] + L-methionyl-L-alanine [periplasm] -> ADP [cytosol] + H+ [cytosol] + L-methionyl-L-alanine [cytosol] + phosphate [cytosol]. L-methionyl-L-alanine transport via ABC system, periplasmatic, no gene assigned.
- L-methionine-R-sulfoxide [extracellular space] <-> L-methionine-R-sulfoxide [periplasm]. L-methionine-R-sulfoxide diffusion extracellular to periplasm, no gene assigned.
- ATP [cytosol] + H2O [cytosol] + L-methionine-R-sulfoxide [periplasm] -> ADP [cytosol] + H+ [cytosol] + L-methionine-R-sulfoxide [cytosol] + phosphate [cytosol]. L-methionine R-oxide transport via ABC system, periplasmatic, no gene assigned.
- L-Methionine Sulfoxide [extracellular space] <-> L-Methionine Sulfoxide [periplasm]. L-Methionine Sulfoxide diffusion extracellular to periplasm, no gene assigned.
- ATP [cytosol] + H2O [cytosol] + L-Methionine Sulfoxide [periplasm] -> ADP [cytosol] + H+ [cytosol] + L-Methionine Sulfoxide [cytosol] + phosphate [cytosol]. L-methionine S-oxide transport via ABC system, periplasmatic, no gene assigned.
- D-Methionine [extracellular space] <-> D-Methionine [periplasm]. D-Methionine diffusion extracellular to periplasm, no gene assigned.
- ATP [cytosol] + H2O [cytosol] + D-Methionine [periplasm] -> ADP [cytosol] + H+ [cytosol] + D-Methionine [cytosol] + phosphate [cytosol]. D-methionine transport via ABC system, periplasmatic, no gene assigned.
- L-methionine [extracellular space] <-> L-methionine [periplasm]. L-methionine diffusion extracellular to periplasm, no gene assigned.
- ATP [cytosol] + H2O [cytosol] + L-methionine [periplasm] -> ADP [cytosol] + H+ [cytosol] + L-methionine [cytosol] + phosphate [cytosol]. L-methionine transport via ABC system, periplasmatic, no gene assigned.
- magnesium [extracellular space] <-> magnesium [periplasm]. magnesium diffusion extracellular to periplasm, no gene assigned.
- ATP [cytosol] + H2O [cytosol] + magnesium [periplasm] -> ADP [cytosol] + H+ [cytosol] + magnesium [cytosol] + phosphate [cytosol]. magnesium transport via ABC system, periplasmatic, no gene assigned.
- magnesium [cytosol] <-> magnesium [periplasm]. magnesium transport in/out via permease (no H+), periplasmatic, no gene assigned.
- Menaquinone 8 [cytosol] <-> Menaquinone 8 [periplasm]. Menaquinone Secretion/ Uptake (Menaquinone 8), periplasmatic, no gene assigned.
- Menaquinone 8 [extracellular space] <-> Menaquinone 8 [periplasm]. Menaquinone 8 diffusion extracellular to periplasm, no gene assigned.
- Mn2+ [extracellular space] <-> Mn2+ [periplasm]. Mn2+ diffusion extracellular to periplasm, no gene assigned.
- ATP [cytosol] + H2O [cytosol] + Mn2+ [periplasm] -> ADP [cytosol] + H+ [cytosol] + Mn2+ [cytosol] + phosphate [cytosol]. manganese transport via ABC system, periplasmatic, no gene assigned.
- H+ [periplasm] + Mn2+ [periplasm] -> H+ [cytosol] + Mn2+ [cytosol]. manganese transport in via proton symport, periplasmatic, no gene assigned.
- D-Mannitol [extracellular space] <-> D-Mannitol [periplasm]. D-Mannitol diffusion extracellular to periplasm, no gene assigned.
- D-Mannitol [periplasm] + Phosphoenolpyruvate [cytosol] -> D-Mannitol 1-phosphate [cytosol] + Pyruvate [cytosol]. mannitol transport via PEP:Pyr PTS, periplasmatic, no gene assigned.
- Sodium [extracellular space] <-> Sodium [periplasm]. Sodium diffusion extracellular to periplasm, no gene assigned.
- H+ [periplasm] + Sodium [cytosol] -> H+ [cytosol] + Sodium [periplasm]. sodium transport out via proton antiport, periplasmatic, no gene assigned.
- Nitrosochloramphenicol [extracellular space] <-> Nitrosochloramphenicol [periplasm]. Nitrosochloramphenicol diffusion extracellular to periplasm, no gene assigned.
- Ammonium [periplasm] <-> Ammonium [cytosol]. Transport of Ammonium ion, periplasmatic, no gene assigned.
- Ammonium [extracellular space] <-> Ammonium [periplasm]. Ammonium diffusion extracellular to periplasm, no gene assigned.
- nickel [extracellular space] <-> nickel [periplasm]. nickel diffusion extracellular to periplasm, no gene assigned.
- ATP [cytosol] + H2O [cytosol] + nickel [periplasm] -> ADP [cytosol] + H+ [cytosol] + nickel [cytosol] + phosphate [cytosol]. nickel transport via ABC system, periplasmatic, no gene assigned.
- NMN [extracellular space] <-> NMN [periplasm]. NMN diffusion extracellular to periplasm, no gene assigned.
- NMN [periplasm] -> NMN [cytosol]. NMN permease, periplasmatic, no gene assigned.
- Nitrite [extracellular space] <-> Nitrite [periplasm]. Nitrite diffusion extracellular to periplasm, no gene assigned.
- H+ [periplasm] + Nitrite [periplasm] -> H+ [cytosol] + Nitrite [cytosol]. nitrite transport in via proton symport, irreversible, periplasmatic, no gene assigned.
- Nitrite [cytosol] + Nitrate [periplasm] -> Nitrite [periplasm] + Nitrate [cytosol]. nitrate transport in via nitrite antiport, periplasmatic, no gene assigned.
- Nitrate [extracellular space] <-> Nitrate [periplasm]. Nitrate diffusion extracellular to periplasm, no gene assigned.
- H+ [periplasm] + Nitrate [periplasm] -> H+ [cytosol] + Nitrate [cytosol]. nitrate transport in via proton symport, periplasmatic, no gene assigned.
- Nitrazepam, Benzalin, Neozepam [extracellular space] <-> Nitrazepam, Benzalin, Neozepam [periplasm]. Nitrazepam, Benzalin, Neozepam diffusion extracellular to periplasm, no gene assigned.
- O2 [periplasm] -> O2 [cytosol]. O2 transport in via diffusion, periplasmatic, no gene assigned.
- O2 [extracellular space] <-> O2 [periplasm]. O2 diffusion extracellular to periplasm, no gene assigned.
- Oxaloacetate [extracellular space] <-> Oxaloacetate [periplasm]. Oxaloacetate diffusion extracellular to periplasm (EC 5.3.2.2), no gene assigned.
- H+ [periplasm] + Oxaloacetate [periplasm] <-> H+ [cytosol] + Oxaloacetate [cytosol]. Oxaloacetate transport in via proton symport reversible, periplasmatic, no gene assigned.
- octadecanoate (n-C18:0) [extracellular space] <-> octadecanoate (n-C18:0) [periplasm]. octadecanoate (n-C18:0) diffusion extracellular to periplasm, no gene assigned.
- H+ [periplasm] + octadecanoate (n-C18:0) [periplasm] -> H+ [cytosol] + octadecanoate (n-C18:0) [cytosol]. Octadecanoate transport via proton symport, periplasmatic, no gene assigned.
- oxalate(2-) [cytosol] -> oxalate(2-) [periplasm]. Oxalate secretion by diffusion, periplasmatic, no gene assigned.
- oxalate(2-) [extracellular space] <-> oxalate(2-) [periplasm]. oxalate(2-) diffusion extracellular to periplasm, no gene assigned.
- Lead [extracellular space] <-> Lead [periplasm]. Lead diffusion extracellular to periplasm, no gene assigned.
- ATP [cytosol] + H2O [cytosol] + Lead [cytosol] -> ADP [cytosol] + H+ [cytosol] + Lead [periplasm] + phosphate [cytosol]. Lead (Pb+2) ABC transporter, periplasmatic, no gene assigned.
- p-Cresol [extracellular space] <-> p-Cresol [periplasm]. p-Cresol diffusion extracellular to periplasm, no gene assigned.
- H+ [periplasm] + p-Cresol [periplasm] <-> H+ [cytosol] + p-Cresol [cytosol]. p-cresol transport via proton symport, periplasmatic, no gene assigned.
- Protoheme [extracellular space] <-> Protoheme [periplasm]. Protoheme diffusion extracellular to periplasm, no gene assigned.
- ATP [cytosol] + H2O [cytosol] + Protoheme [periplasm] -> ADP [cytosol] + H+ [cytosol] + Protoheme [cytosol] + phosphate [cytosol]. Heme transport via ABC system, periplasmatic, no gene assigned.
- L-phenylalanine [extracellular space] <-> L-phenylalanine [periplasm]. L-phenylalanine diffusion extracellular to periplasm, no gene assigned.
- H+ [periplasm] + L-phenylalanine [periplasm] -> H+ [cytosol] + L-phenylalanine [cytosol]. L-phenylalanine transport via proton symport, periplasmatic, no gene assigned.
- L-phenylalanine [periplasm] <-> L-phenylalanine [cytosol]. Transport of L-Phenylalanine  via Diffusion, periplasmatic, no gene assigned.
- Pimelate [extracellular space] <-> Pimelate [periplasm]. Pimelate diffusion extracellular to periplasm, no gene assigned.
- Pimelate [periplasm] <-> Pimelate [cytosol]. pimelate transport via diffusion, reversible, periplasmatic, no gene assigned.
- ATP [cytosol] + H2O [cytosol] + phosphate [periplasm] -> ADP [cytosol] + H+ [cytosol] + 2 phosphate [cytosol]. phosphate transport via ABC system, periplasmatic, no gene assigned.
- H+ [periplasm] + phosphate [periplasm] -> H+ [cytosol] + phosphate [cytosol]. PIt6b irreversible, periplasmatic, no gene assigned.
- 3 Sodium [periplasm] + phosphate [periplasm] -> 3 Sodium [cytosol] + phosphate [cytosol]. PIt7ir, periplasmatic, no gene assigned.
- phosphate [extracellular space] <-> phosphate [periplasm]. hydrogenphosphate diffusion extracellular to periplasm, no gene assigned.
- (R)-Pantothenate [extracellular space] <-> (R)-Pantothenate [periplasm]. (R)-Pantothenate diffusion extracellular to periplasm, no gene assigned.
- Sodium [periplasm] + (R)-Pantothenate [periplasm] -> Sodium [cytosol] + (R)-Pantothenate [cytosol]. Pantothenate sodium symporter, periplasmatic, no gene assigned.
- H+ [cytosol] + Propionate [cytosol] <-> H+ [periplasm] + Propionate [periplasm]. Propionate transport via proton symport reversible, periplasmatic, no gene assigned.
- Propionate [extracellular space] <-> Propionate [periplasm]. propionate diffusion extracellular to periplasm, no gene assigned.
- Diphosphate [cytosol] -> Diphosphate [periplasm]. Diphosphate exporter, periplasmatic, no gene assigned.
- Diphosphate [extracellular space] <-> Diphosphate [periplasm]. Diphosphate diffusion extracellular to periplasm, no gene assigned.
- Phenylpropanoate [extracellular space] <-> Phenylpropanoate [periplasm]. Phenylpropanoate diffusion extracellular to periplasm, no gene assigned.
- H+ [periplasm] + Phenylpropanoate [periplasm] <-> H+ [cytosol] + Phenylpropanoate [cytosol]. 3-phenylpropionate transport via proton symport, reversible, periplasmatic, no gene assigned.
- L-proline [extracellular space] <-> L-proline [periplasm]. L-proline diffusion extracellular to periplasm, no gene assigned.
- L-proline [periplasm] <-> L-proline [cytosol]. Transport of Proline via Pat4, periplasmatic, no gene assigned.
- ATP [cytosol] + H2O [cytosol] + L-proline [periplasm] -> ADP [cytosol] + H+ [cytosol] + phosphate [cytosol] + L-proline [cytosol]. L-proline transport via ABC system, periplasmatic, no gene assigned.
- H+ [periplasm] + L-proline [periplasm] -> H+ [cytosol] + L-proline [cytosol]. L proline transport in via proton symport, periplasmatic, no gene assigned.
- Sodium [periplasm] + L-proline [periplasm] -> Sodium [cytosol] + L-proline [cytosol]. Na+/Proline-L Symporter, periplasmatic, no gene assigned.
- Putrescine [extracellular space] <-> Putrescine [periplasm]. Putrescine diffusion extracellular to periplasm, no gene assigned.
- ATP [cytosol] + H2O [cytosol] + Putrescine [periplasm] -> ADP [cytosol] + H+ [cytosol] + phosphate [cytosol] + Putrescine [cytosol]. Putrescine-ABC transport, periplasmatic (EC 3.6.3.31), no gene assigned.
- H+ [periplasm] + Putrescine [periplasm] -> H+ [cytosol] + Putrescine [cytosol]. putrescine transport in via proton symport, periplasmatic, no gene assigned.
- Pyruvate [extracellular space] <-> Pyruvate [periplasm]. pyruvate diffusion extracellular to periplasm, no gene assigned.
- D-ribose [extracellular space] <-> D-ribose [periplasm]. D-ribose diffusion extracellular to periplasm, no gene assigned.
- ATP [cytosol] + H2O [cytosol] + D-ribose [periplasm] -> ADP [cytosol] + H+ [cytosol] + phosphate [cytosol] + D-ribose [cytosol]. D-ribose transport via ABC system, periplasmatic (EC 3.6.3.17), no gene assigned.
- ATP [cytosol] + H2O [cytosol] + D-ribose [cytosol] -> ADP [cytosol] + H+ [cytosol] + phosphate [cytosol] + D-ribose [periplasm]. D-ribose transport out via ABC system, periplasmatic, no gene assigned.
- L-Rhamnose [extracellular space] <-> L-Rhamnose [periplasm]. L-Rhamnose diffusion extracellular to periplasm, no gene assigned.
- H+ [periplasm] + L-Rhamnose [periplasm] <-> H+ [cytosol] + L-Rhamnose [cytosol]. L-rhamnose transport via proton symport, periplasmatic, no gene assigned.
- Salicin [extracellular space] <-> Salicin [periplasm]. Salicin diffusion extracellular to periplasm, no gene assigned.
- Phosphoenolpyruvate [cytosol] + Salicin [periplasm] -> Pyruvate [cytosol] + Salicin 6-phosphate [cytosol]. salicin transport via PEP:Pyr PTS, periplasmatic, no gene assigned.
- D-glucitol [extracellular space] <-> D-glucitol [periplasm]. D-glucitol diffusion extracellular to periplasm, no gene assigned.
- Phosphoenolpyruvate [cytosol] + D-glucitol [periplasm] -> Pyruvate [cytosol] + D-Sorbitol 6-phosphate [cytosol]. D sorbitol transport via PEPPyr PTS, periplasmatic, no gene assigned.
- H+ [periplasm] + D-glucitol [periplasm] <-> H+ [cytosol] + D-glucitol [cytosol]. D sorbitol transport in via proton symport, periplasmatic, no gene assigned.
- selenite [extracellular space] <-> selenite [periplasm]. selenite diffusion extracellular to periplasm, no gene assigned.
- selenate [extracellular space] <-> selenate [periplasm]. selenate diffusion extracellular to periplasm, no gene assigned.
- D-serine [extracellular space] <-> D-serine [periplasm]. D-serine diffusion extracellular to periplasm, no gene assigned.
- H+ [periplasm] + D-serine [periplasm] <-> H+ [cytosol] + D-serine [cytosol]. d_Serine transport via proton symport, periplasmatic, no gene assigned.
- L-serine [extracellular space] <-> L-serine [periplasm]. L-serine diffusion extracellular to periplasm, no gene assigned.
- H+ [periplasm] + L-serine [periplasm] -> H+ [cytosol] + L-serine [cytosol]. Major Facilitator (Mfs) Tcdb:2.A.18.8.1, periplasmatic, no gene assigned.
- L-serine [periplasm] <-> L-serine [cytosol]. Major Facilitator (Mfs) Tcdb:2.A.1.44.1, periplasmatic, no gene assigned.
- Siroheme [extracellular space] <-> Siroheme [periplasm]. Siroheme diffusion extracellular to periplasm, no gene assigned.
- ATP [cytosol] + H2O [cytosol] + Siroheme [periplasm] -> ADP [cytosol] + H+ [cytosol] + phosphate [cytosol] + Siroheme [cytosol]. Siroheme transport via ABC system, periplasmatic, no gene assigned.
- sulfate [extracellular space] <-> sulfate [periplasm]. sulfate diffusion extracellular to periplasm, no gene assigned.
- H+ [periplasm] + sulfate [periplasm] <-> H+ [cytosol] + sulfate [cytosol]. sulfate transport in via proton symport, periplasmatic, no gene assigned.
- ATP [cytosol] + H2O [cytosol] + sulfate [periplasm] -> ADP [cytosol] + H+ [cytosol] + phosphate [cytosol] + sulfate [cytosol]. sulfate transport via ABC system, periplasmatic (EC 3.6.3.25), no gene assigned.
- Spermidine [extracellular space] <-> Spermidine [periplasm]. Spermidine diffusion extracellular to periplasm, no gene assigned.
- ATP [cytosol] + H2O [cytosol] + Spermidine [periplasm] -> ADP [cytosol] + H+ [cytosol] + phosphate [cytosol] + Spermidine [cytosol]. spermidine transport via ABC system, periplasmatic (EC 3.6.3.31), no gene assigned.
- Sucrose [extracellular space] <-> Sucrose [periplasm]. Sucrose diffusion extracellular to periplasm, no gene assigned.
- Phosphoenolpyruvate [cytosol] + Sucrose [periplasm] -> Pyruvate [cytosol] + Sucrose 6-phosphate [cytosol]. sucrose transport via PEP:Pyr PTS, periplasmatic, no gene assigned.
- Taurine [extracellular space] <-> Taurine [periplasm]. Taurine diffusion extracellular to periplasm, no gene assigned.
- taurocholate [extracellular space] <-> taurocholate [periplasm]. Taurocholate diffusion extracellular to periplasm, no gene assigned.
- taurochenodeoxycholate [extracellular space] <-> taurochenodeoxycholate [periplasm]. taurochenodeoxycholate diffusion extracellular to periplasm, no gene assigned.
- Taurodeoxycholic acid [extracellular space] <-> Taurodeoxycholic acid [periplasm]. Taurodeoxycholic acid diffusion extracellular to periplasm, no gene assigned.
- Thiamin [extracellular space] <-> Thiamin [periplasm]. Thiamin diffusion extracellular to periplasm, no gene assigned.
- ATP [cytosol] + H2O [cytosol] + Thiamin [periplasm] -> ADP [cytosol] + H+ [cytosol] + phosphate [cytosol] + Thiamin [cytosol]. thiamine transport via ABC system, periplasmatic, no gene assigned.
- L-threonine [extracellular space] <-> L-threonine [periplasm]. L-threonine diffusion extracellular to periplasm, no gene assigned.
- H+ [periplasm] + L-threonine [periplasm] <-> H+ [cytosol] + L-threonine [cytosol]. L-threonine reversible transport via proton symport, periplasmatic, no gene assigned.
- Trimethylamine N-oxide [extracellular space] <-> Trimethylamine N-oxide [periplasm]. Trimethylamine N-oxide diffusion extracellular to periplasm, no gene assigned.
- trimethylamine [extracellular space] <-> trimethylamine [periplasm]. trimethylamine diffusion extracellular to periplasm, no gene assigned.
- Trehalose [extracellular space] <-> Trehalose [periplasm]. Trehalose diffusion extracellular to periplasm, no gene assigned.
- Phosphoenolpyruvate [cytosol] + Trehalose [periplasm] -> Pyruvate [cytosol] + alpha,alpha-Trehalose 6-phosphate [cytosol]. trehalose transport via PEP:Pyr PTS, periplasmatic (EC 2.7.1.69), no gene assigned.
- L-tryptophan [extracellular space] <-> L-tryptophan [periplasm]. L-tryptophan diffusion extracellular to periplasm, no gene assigned.
- H+ [periplasm] + L-tryptophan [periplasm] <-> H+ [cytosol] + L-tryptophan [cytosol]. L-tryptophan reversible transport via proton symport, periplasmatic, no gene assigned.
- thiosulfate(2-) [extracellular space] <-> thiosulfate(2-) [periplasm]. thiosulfate(2-) diffusion extracellular to periplasm, no gene assigned.
- ATP [cytosol] + H2O [cytosol] + thiosulfate(2-) [periplasm] -> ADP [cytosol] + H+ [cytosol] + phosphate [cytosol] + thiosulfate(2-) [cytosol]. thiosulfate transport via ABC system, periplasmatic (EC 3.6.3.25), no gene assigned.
- tetradecanoate (n-C14:0) [extracellular space] <-> tetradecanoate (n-C14:0) [periplasm]. tetradecanoate (n-C14:0) diffusion extracellular to periplasm, no gene assigned.
- H+ [periplasm] + tetradecanoate (n-C14:0) [periplasm] -> H+ [cytosol] + tetradecanoate (n-C14:0) [cytosol]. Tetradecanoate transport via proton symport, periplasmatic, no gene assigned.
- L-tyrosine [extracellular space] <-> L-tyrosine [periplasm]. L-tyrosine diffusion extracellular to periplasm, no gene assigned.
- H+ [periplasm] + L-tyrosine [periplasm] <-> H+ [cytosol] + L-tyrosine [cytosol]. L-tyrosine reversible transport via proton symport, periplasmatic, no gene assigned.
- uracil [extracellular space] <-> uracil [periplasm]. uracil diffusion extracellular to periplasm, no gene assigned.
- H+ [periplasm] + uracil [periplasm] -> H+ [cytosol] + uracil [cytosol]. uracil transport in via proton symport, periplasmatic, no gene assigned.
- L-valine [extracellular space] <-> L-valine [periplasm]. L-valine diffusion extracellular to periplasm, no gene assigned.
- ATP [cytosol] + H2O [cytosol] + L-valine [periplasm] -> ADP [cytosol] + H+ [cytosol] + phosphate [cytosol] + L-valine [cytosol]. L-valine transport via ABC system, periplasmatic, no gene assigned.
- H+ [periplasm] + L-valine [periplasm] <-> H+ [cytosol] + L-valine [cytosol]. L-valine reversible transport via proton symport, periplasmatic, no gene assigned.
- Sodium [periplasm] + L-valine [periplasm] -> Sodium [cytosol] + L-valine [cytosol]. L-Valine Transport in via Sodium Symport, periplasmatic, no gene assigned.
- Xanthine [extracellular space] <-> Xanthine [periplasm]. Xanthine diffusion extracellular to periplasm, no gene assigned.
- H+ [periplasm] + Xanthine [periplasm] -> H+ [cytosol] + Xanthine [cytosol]. xanthine transport in via proton symport, periplasmatic, no gene assigned.
- aldehydo-D-xylose [extracellular space] <-> aldehydo-D-xylose [periplasm]. aldehydo-D-xylose diffusion extracellular to periplasm, no gene assigned.
- ATP [cytosol] + H2O [cytosol] + aldehydo-D-xylose [periplasm] -> ADP [cytosol] + H+ [cytosol] + phosphate [cytosol] + aldehydo-D-xylose [cytosol]. D-xylose transport via ABC system, periplasmatic, no gene assigned.
- aldehydo-D-xylose [periplasm] <-> aldehydo-D-xylose [cytosol]. D-Xylose Reversible Transport, periplasmatic, no gene assigned.
- Zinc [extracellular space] <-> Zinc [periplasm]. Zinc diffusion extracellular to periplasm, no gene assigned.
- ATP [cytosol] + H2O [cytosol] + Zinc [periplasm] -> ADP [cytosol] + H+ [cytosol] + phosphate [cytosol] + Zinc [cytosol]. zinc transport via ABC system, periplasmatic (EC 3.6.3.5), no gene assigned.